De Novo Triacylglycerol Biosynthesis TG(a-25:0/a-13:0/14:0) (PW148639)

Organism: Mus musculus
Category: Metabolic
Propagated by homology from PW040019

Reactions among these elements
1. Dihydroxyacetone phosphate + NADH => Glycerol 3-phosphate + NAD; catalysed by Glycerol-3-phosphate dehydrogenase [NAD(+)], cytoplasmic (Gpd1)
2. Anteisopentacosanoyl-CoA + Glycerol 3-phosphate => Coenzyme A + LysoPA(a-25:0/0:0); catalysed by Glycerol-3-phosphate acyltransferase (Gpam)
3. LysoPA(a-25:0/0:0) + Anteisotridecanoyl-CoA => Coenzyme A + PA(a-25:0/a-13:0); catalysed by 1-Acyl-sn-glycerol-3-phosphate acyltransferase (Agpat2)
4. PA(a-25:0/a-13:0) + Water => DG(a-25:0/a-13:0/0:0) + Phosphate; catalysed by Phosphatidate phosphatase (Lpin1)
5. DG(a-25:0/a-13:0/0:0) + Tetradecanoyl-CoA  => TG(a-25:0/a-13:0/14:0) + Coenzyme A; catalysed by Diacylglycerol O-acyltransferase

Proteins
Glycerol-3-phosphate dehydrogenase [NAD(+)], cytoplasmic (Gpd1, P13707)

Metabolites
Anteisopentacosanoyl-CoA; Anteisotridecanoyl-CoA; Coenzyme A; DG(a-25:0/a-13:0/0:0); Dihydroxyacetone phosphate; Glycerol 3-phosphate; Hydrogen Ion; LysoPA(a-25:0/0:0); NAD; NADH; PA(a-25:0/a-13:0); Phosphate; Tetradecanoyl-CoA ; TG(a-25:0/a-13:0/14:0); Water

Description
A triglyceride (TG, triacylglycerol, TAG, or triacylglyceride) is an ester derived from glycerol and three fatty acids. Triglycerides are the main constituents of body fat in humans and other animals, as well as vegetable fat. They are also present in the blood to enable the bidirectional transference of adipose fat and blood glucose from the liver, and are a major component of human skin oils. (Wikipedia) De novo biosynthesis of triglycerides is also known as the phosphatidic acid pathway, and it is mainly associated with the liver and adipose tissue. All membrane-localized enzymes are coloured dark green in the image. First, dihydroxyacetone phosphate (or glycerone phosphate) from glycolysis is used by the cytosolic enzyme glycerol-3-phosphate dehydrogenase [NAD(+)] to synthesize sn-glycerol 3-phosphate. Second, the mitochondrial outer membrane enzyme glycerol-3-phosphate acyltransferase esterifies an acyl-group to the sn-1 position of sn-glycerol 3-phosphate to form 1-acyl-sn-glycerol 3-phosphate (lysophosphatidic acid or LPA). The next three steps are localized to the endoplasmic reticulum membrane. The enzyme 1-acyl-sn-glycerol-3-phosphate acyltransferase converts LPA into phosphatidic acid (1,2-diacyl-sn-glycerol 3-phosphate) by esterifying an acyl-group to the sn-2 position of the glycerol backbone. Next, magnesium-dependent phosphatidate phosphatase catalyzes the conversion of phosphatidic acid into diacylglycerol. Last, the enzyme diacylglycerol O-acyltransferase synthesizes triacylglycerol from diacylglycerol and a fatty acyl-CoA.